Ribosome biogenesis in eukaryotes - Thermomonas sp. XSG
KEGG pathway thex03008
Organism: Thermomonas sp. XSG (Prokaryotes > Bacteria > other Gammaproteobacteria > Thermomonas)
The steps and any description are KEGG's general ones. This genome's genes are matched to them by orthology.
Only part of this genome's gene assignments is listed here.
Class: Genetic Information Processing > Translation

## Genes
rnc (ICG51_002174): ribonuclease III [K03685; EC 3.1.26.3]
orn (ICG51_000115): oligoribonuclease [K13288; EC 3.1.-.-]
